A KEGG organism pathway
Organism: Enterobacteriaceae endosymbiont of Macroplea mutica (Prokaryotes > Bacteria > Enterobacteria > unclassified Enterobacteriaceae)
Derived from the reference map by orthology, which does not show that the pathway is active here.
Only part of this genome's gene assignments is listed here.

Reactions:
* L-Homoserine => O-Succinyl-L-homoserine. Succinyl-CoA + L-Homoserine <=> CoA + O-Succinyl-L-homoserine (R01777, EC 2.3.1.46). Catalysed by homoserine O-succinyltransferase/O-acetyltransferase: GJT87_01110.

This pathway is Sulfur metabolism - Enterobacteriaceae endosymbiont of Macroplea mutica.
KEGG pathway eem00920
Class: Metabolism > Energy metabolism
